One subsystem of Cacetobut_824Reg (ErlonMendes/Engenharia-Quimica-MATLAB), a genome-scale metabolic model of Clostridium acetobutylicum ATCC 824: 9 reactions and 3 genes.
The model file names no subsystems; reactions are grouped by the subsystem or pathway that their identifiers have in BiGG, VMH, KEGG or MetaCyc, so a group may be only a fragment of its pathway.

1. Phosphate transport in/out via Na+ symporter
   Phosphate [extracellular] + 3 Sodium [extracellular] => Phosphate [cytoplasm] + 3 Sodium [cytoplasm]
   Genes: CA_C3093

2. Coabc
   ATP C10H12N5O13P3 [cytoplasm] + H2O [cytoplasm] + Co2+ [extracellular] => ADP C10H12N5O10P2 [cytoplasm] + H+ [cytoplasm] + Phosphate [cytoplasm] + Co2+ [cytoplasm]

3. Ammonia reversible transport
   Ammonium [extracellular] <=> Ammonium [cytoplasm]

4. NAt3
   H+ [extracellular] + Sodium [cytoplasm] => H+ [cytoplasm] + Sodium [extracellular]
   Genes: CA_C0444

5. GLUt2
   H+ [extracellular] + L-Glutamate [extracellular] => H+ [cytoplasm] + L-Glutamate [cytoplasm]
   Genes: CA_C1783

6. CO2 transporter via diffusion
   CO2 [cytoplasm] <=> CO2 [extracellular]

7. L_LACt2
   H+ [extracellular] + L-Lactate [extracellular] <=> H+ [cytoplasm] + L-Lactate [cytoplasm]

8. BUTt2
   H+ [extracellular] + Butyrate (n-C4:0) [extracellular] <=> H+ [cytoplasm] + Butyrate (n-C4:0) [cytoplasm]

9. Pyruvate transport in via proton symport
   H+ [extracellular] + Pyruvate [extracellular] <=> H+ [cytoplasm] + Pyruvate [cytoplasm]

Subsystem: Transport, extracellular